Path2Models BMID000000140391: Nicotinate and nicotinamide metabolism
Organism: Hippea maritima (strain ATCC 700847 / DSM 10411 / MH2)
19 reactions and 18 genes.
The model assigns no subsystems; reactions are grouped by the KEGG pathway of their KEGG reaction, so a group may be only a fragment of its pathway. Arrows are two-way because the pipeline did not curate directions.

1. L-aspartate:oxygen oxidoreductase, EC 1.4.3.16
   H(+) + hydrogen peroxide + Iminoaspartate ⇌ dioxygen + L-aspartate(1-)  (intracellular)
   Genes: Hipma_1629 or MetaCyc_GHVE_1687_MONOMER

2. L-aspartate:NADP+ oxidoreductase (deaminating), EC 1.4.1.21
   H(+) + H(+) + Iminoaspartate + NADPH ⇌ L-aspartate(1-) + NADP(+)  (intracellular)
   Genes: Hipma_1629

3. L-aspartate:NAD+ oxidoreductase (deaminating), EC 1.4.1.21
   H(+) + H(+) + NADH(2-) + Iminoaspartate ⇌ L-aspartate(1-) + NAD(+)  (intracellular)
   Genes: Hipma_1629

4. deamido-NAD+:ammonia ligase (AMP-forming), EC 6.3.1.5, 6.3.5.1
   H(+) + diphosphate(3-) + AMP + NAD(+) ⇌ NH4(+) + ATP + deamido-NAD(2-)  (intracellular)
   Genes: Hipma_1557 or MetaCyc_GHVE_1614_MONOMER

5. ATP:nicotinamide-nucleotide adenylyltransferase, EC 2.7.7.1, 2.7.7.18
   H(+) + nicotinate beta-D-ribonucleotide + ATP ⇌ diphosphate(3-) + deamido-NAD(2-)  (intracellular)
   Genes: Hipma_0287 or MetaCyc_GHVE_299_MONOMER

6. Deamido-NAD+:L-glutamine amido-ligase (AMP-forming), EC 6.3.1.5, 6.3.5.1
   H2O + ATP + deamido-NAD(2-) + L-glutamine zwitterion ⇌ H(+) + diphosphate(3-) + AMP + NAD(+) + L-glutamate  (intracellular)
   Genes: Hipma_1557 or MetaCyc_GHVE_1614_MONOMER or MetaCyc_GHVE_1613_MONOMER

7. ATP:nicotinamide-nucleotide adenylyltransferase, EC 2.7.7.1, 2.7.7.18
   H(+) + ATP + beta-nicotinamide D-ribonucleotide ⇌ diphosphate(3-) + NAD(+)  (intracellular)
   Genes: Hipma_0287

8. ATP:NAD+ 2'-phosphotransferase, EC 2.7.1.23
   H(+) + NADP(+) + ADP ⇌ ATP + NAD(+)  (intracellular)
   Genes: Hipma_1006 or MetaCyc_GHVE_1038_MONOMER

9. NADPH:NAD+ oxidoreductase, EC 1.6.1.1, 1.6.1.2
   NADPH + NAD(+) ⇌ NADH(2-) + NADP(+)  (intracellular)
   Genes: Hipma_1006

10. NAD nucleosidase, mitochondrial, EC 3.2.2.5, 3.2.2.6, 3.5.1.-
   H2O + NAD(+) ⇌ H(+) + nicotinamide + ADP-D-ribose  (intracellular)

11. N-Ribosylnicotinamide:orthophosphate ribosyltransferase, EC 2.4.2.1
   H(+) + nicotinamide + alpha-D-ribose 1-phosphate(2-) ⇌ beta-nicotinamide D-riboside + phosphate  (intracellular)
   Genes: Hipma_1116

12. Nicotinamide amidohydrolase, EC 3.5.1.19
   H2O + nicotinamide ⇌ NH4(+) + nicotinate  (intracellular)
   Genes: MetaCyc_GHVE_169_MONOMER

13. Nicotinate D-ribonucleoside:orthophosphate ribosyltransferase, EC 2.4.2.1
   H(+) + nicotinate + alpha-D-ribose 1-phosphate(2-) ⇌ beta-D-ribosylnicotinate + phosphate  (intracellular)
   Genes: Hipma_1116

14. Nicotinate D-ribonucleotide:diphosphate phosphoribosyltransferase, EC 2.4.2.11
   H(+) + nicotinate + 5-phosphoribosyl diphosphate ⇌ diphosphate(3-) + nicotinate beta-D-ribonucleotide  (intracellular)
   Genes: Hipma_0167 or MetaCyc_GHVE_170_MONOMER

15. Nicotinate-nucleotide:pyrophosphate phosphoribosyltransferase (carboxylating), EC 2.4.2.19
   2 H(+) + 5-phosphoribosyl diphosphate + quinolinate(2-) ⇌ diphosphate(3-) + CO(2) + nicotinate beta-D-ribonucleotide  (intracellular)
   Genes: Hipma_1555 or MetaCyc_GHVE_1612_MONOMER

16. Nicotinamide-D-ribonucleotide amidohydrolase, EC 3.5.1.42
   H2O + beta-nicotinamide D-ribonucleotide ⇌ NH4(+) + nicotinate beta-D-ribonucleotide  (intracellular)
   Genes: MetaCyc_GHVE_251_MONOMER

17. Nicotinamide D-ribonucleotide phosphoribohydrolase, EC 3.2.2.14
   H2O + beta-nicotinamide D-ribonucleotide ⇌ H(+) + nicotinamide + D-ribose 5-phosphate  (intracellular)

18. NAD+ phosphohydrolase, EC 3.6.1.22, 3.6.1.9, 6.5.1.2
   H2O + NAD(+) ⇌ 2 H(+) + AMP + beta-nicotinamide D-ribonucleotide  (intracellular)

19. glycerone phosphate:iminosuccinate alkyltransferase (cyclizing), EC 2.5.1.72
   Iminoaspartate + glycerone phosphate ⇌ 2 H2O + quinolinate(2-) + phosphate  (intracellular)
   Genes: Hipma_1554 or MetaCyc_GHVE_1611_MONOMER

Genes: Hipma_1629, MetaCyc_GHVE_1687_MONOMER, Hipma_1554, MetaCyc_GHVE_1611_MONOMER, Hipma_1555, MetaCyc_GHVE_1612_MONOMER, Hipma_1116, Hipma_0287, MetaCyc_GHVE_299_MONOMER, Hipma_1557, MetaCyc_GHVE_1614_MONOMER, Hipma_0167, MetaCyc_GHVE_170_MONOMER, Hipma_1006, MetaCyc_GHVE_1038_MONOMER, MetaCyc_GHVE_1613_MONOMER, MetaCyc_GHVE_169_MONOMER, MetaCyc_GHVE_251_MONOMER